Nicotinate and nicotinamide metabolism in Lacticaseibacillus paracasei subsp. paracasei Lpp122
Subsystem of Lactobacillus paracasei subsp. paracasei Lpp122 (Tjmoutinho/Lactobacillus), a genome-scale metabolic model of Lacticaseibacillus paracasei subsp. paracasei Lpp122. It holds 10 reactions and 9 genes.
The model file names no subsystems; reactions are grouped by the subsystem or pathway that their identifiers have in BiGG, VMH, KEGG or MetaCyc, so a group may be only a fragment of its pathway.

1. N-Ribosylnicotinamide:orthophosphate ribosyltransferase (rxn01646_c), EC 2.4.2.1
   Phosphate + N-Ribosylnicotinamide <-> H+ + Nicotinamide + Ribose 1-phosphate  (cytosol)
   Genes: 1256218_._3_._peg_._2271

2. Nicotinamide amidohydrolase (rxn00938_c), EC 3.5.1.19, 3.5.1.4
   H2O + Nicotinamide -> NH3 + Niacin  (cytosol)
   Genes: 1256218_._3_._peg_._2037

3. Nicotinate D-ribonucleoside:orthophosphate ribosyltransferase (rxn01647_c), EC 2.4.2.1
   Phosphate + Nicotinate D-ribonucleoside <-> H+ + Niacin + Ribose 1-phosphate  (cytosol)
   Genes: 1256218_._3_._peg_._2271

4. Nicotinate D-ribonucleotide:diphosphate phosphoribosyltransferase (rxn01265_c), EC 2.4.2.11
   PPi + Nicotinate ribonucleotide <-> PRPP + Niacin  (cytosol)
   Genes: 1256218_._3_._peg_._1307 or 1256218_._3_._peg_._2036

5. Nicotinate-nucleotide:pyrophosphate phosphoribosyltransferase (carboxylating) (rxn02402_c), EC 2.4.2.19
   H+ + PRPP + Quinolinate -> CO2 + PPi + Nicotinate ribonucleotide  (cytosol)
   Genes: 1256218_._3_._peg_._2021

6. ATP:nicotinamide-nucleotide adenylyltransferase (rxn02155_c), EC 2.7.7.1, 2.7.7.18
   ATP + Nicotinate ribonucleotide <-> PPi + Deamido-NAD  (cytosol)
   Genes: 1256218_._3_._peg_._128 or 1256218_._3_._peg_._128

7. deamido-NAD+:ammonia ligase (AMP-forming) (rxn00138_c), EC 6.3.1.5, 6.3.5.1
   ATP + NH3 + Deamido-NAD -> NAD + PPi + AMP + 2 H+  (cytosol)
   Genes: 1256218_._3_._peg_._1305

8. ATP:N-ribosylnicotinamide 5'-phosphotransferase (rxn01671_c), EC 2.7.1.22
   ATP + N-Ribosylnicotinamide <-> ADP + H+ + Nicotinamide ribonucleotide  (cytosol)
   Genes: 1256218_._3_._peg_._8

9. ATP:nicotinamide-nucleotide adenylyltransferase (rxn00105_c), EC 2.7.7.1, 2.7.7.18
   ATP + Nicotinamide ribonucleotide <-> NAD + PPi  (cytosol)
   Genes: 1256218_._3_._peg_._128

10. ATP:NAD+ 2'-phosphotransferase (rxn00077_c), EC 2.7.1.23
   ATP + NAD <-> NADP + ADP + H+  (cytosol)
   Genes: 1256218_._3_._peg_._1599

Genes: 1256218_._3_._peg_._2021, 1256218_._3_._peg_._2037, 1256218_._3_._peg_._128, 1256218_._3_._peg_._2271, 1256218_._3_._peg_._1307, 1256218_._3_._peg_._2036, 1256218_._3_._peg_._8, 1256218_._3_._peg_._1599, 1256218_._3_._peg_._1305